One subsystem of AGORA2 Sutterella wadsworthensis 3 1 45B, a genome-scale metabolic model of Sutterella wadsworthensis 3 1 45B, version 2.01: 10 reactions and 13 genes.

reaction | equation | compartment | EC | gene rule | PMID
homoserine O-trans-acetylase | Acetyl-CoA + L-homoserine <-> O-Acetyl-L-homoserine + CoA | cytosol | 2.3.1.31 | 742821.3.61.peg | -
Serine acetyltransferase (EC 2.3.1.30) | Acetyl-CoA + L-serine -> O-Acetyl-L-serine + CoA | cytosol | 2.3.1.30 | 742821.3.147_3.peg or 742821.3.551_1.peg | -
cysteine synthase | O-Acetyl-L-serine + Hydrogen sulfide -> Acetate + L-cysteine + H+ | cytosol | 2.5.1.47 | 742821.3.2454_5.peg or 742821.3.336_5.peg | -
cysteine synthase (Thiosulfate) | O-Acetyl-L-serine + Reduced thioredoxin + thiosulfate(2-) <-> Acetate + L-cysteine + H+ + Sulfite + Oxidized thioredoxin | cytosol | 2.5.1.47 | 742821.3.peg.2454 or 742821.3.peg.336 | -
Cysteine Desulfhydrase | L-cysteine + H2O -> Hydrogen sulfide + Ammonium + Pyruvate | cytosol | 4.4.1.1 | 742821.3.peg.1694 or 742821.3.peg.2502 | -
L-Serine Ammonia-Lyase Ec:4.3.1.17 | L-serine -> Ammonium + Pyruvate | cytosol | 4.3.1.17 | 742821.3.peg.1083 | -
Adenosylhomocysteinase | S-Adenosyl-L-homocysteine + H2O <-> Adenosine + L-homocysteine | cytosol | 3.3.1.1 | 742821.3.peg.349 | -
Cystathionine Beta-Synthase | L-homocysteine + L-serine -> L-cystathionine + H2O | cytosol | 4.2.1.22 | 742821.3.2454_5.peg or 742821.3.336_5.peg | -
homocysteine S-methyltransferase | S-Adenosyl-L-methionine + L-homocysteine -> S-Adenosyl-L-homocysteine + H+ + L-methionine | cytosol | 2.1.1.10 | 742821.3.2275.peg | -
Methionine Adenosyltransferase | ATP + H2O + L-methionine -> S-Adenosyl-L-methionine + phosphate + Diphosphate | cytosol | 2.5.1.6 | 742821.3.peg.351 | -

Subsystem: Methionine and cysteine metabolism